One subsystem of Lactobacillus_casei_DSM_20011_=_JCM_1134_SEED_model (KayMug04/lcaseidsm20011-), a genome-scale metabolic model of Lacticaseibacillus casei DSM 20011 = JCM 1134 = ATCC 393: 6 reactions and 1 gene.
The model file names no subsystems; reactions are grouped by the subsystem or pathway that their identifiers have in BiGG, VMH, KEGG or MetaCyc, so a group may be only a fragment of its pathway.

reaction | equation | compartment | EC | gene rule | PMID
Hexanoyl-CoA:acetyl-CoA C-acyltransferase | Acetyl-CoA + Hexanoyl-CoA ⇌ CoA + 3-Oxooctanoyl-CoA | cytosol_0 | 2.3.1.16 | fig|1423732.4.peg.2282 | -
Octanoyl-CoA:acetyl-CoA C-acyltransferase | Acetyl-CoA + Octanoyl-CoA ⇌ CoA + 3-Oxodecanoyl-CoA | cytosol_0 | 2.3.1.16 | fig|1423732.4.peg.2282 | -
myristoyl-CoA:acetylCoA C-myristoyltransferase | Acetyl-CoA + Myristoyl-CoA ⇌ CoA + 3-Oxopalmitoyl-CoA | cytosol_0 | 2.3.1.155, 2.3.1.16 | fig|1423732.4.peg.2282 | -
Decanoyl-CoA:acetyl-CoA C-acyltransferase | Acetyl-CoA + Decanoyl-CoA ⇌ CoA + 3-Oxododecanoyl-CoA | cytosol_0 | 2.3.1.16 | fig|1423732.4.peg.2282 | -
butanoyl CoA acetyl CoA C butanoyltransferase | Acetyl-CoA + Butyryl-CoA ⇌ CoA + 3-Oxohexanoyl-CoA | cytosol_0 | 2.3.1.16, 2.3.1.9 | fig|1423732.4.peg.2282 or fig|1423732.4.peg.2282 | -
Lauroyl-CoA:acetyl-CoA C-acyltransferase | Acetyl-CoA + Lauroyl-CoA ⇌ CoA + 3-Oxotetradecanoyl-CoA | cytosol_0 | 2.3.1.16 | fig|1423732.4.peg.2282 | -

Subsystem: Fatty acid elongation